redball (asaldivar93/haematococcus_lacustris): G_Drug metabolism - cytochrome P450
Organism: an organism or community that the file does not name
11 reactions and 10 genes.

- Citalopram + O2 → Demethylcitalopram + Formate + H+ in the cytoplasm. citalopram demethylase, encoded by KAJ9526837.1 or KAJ9527253.1 or KAJ9527385.1.
- Demethylcitalopram + O2 → Didemethylcitalopram + Formate + H+ in the cytoplasm. demethylcitalopram demethylase, no gene assigned.
- Didemethylcitalopram + H2O + O2 → Citalopram aldehyde + Hydrogen peroxide + Ammonium in the cytoplasm. didemethylcitalopram:oxygen oxidoreductase (deaminating) (EC 1.4.3.4), no gene assigned.
- Citalopram aldehyde + H2O + O2 → Citalopram propionic acid + H+ + Hydrogen peroxide in the cytoplasm. citalopram aldehyde:oxygen oxidoreductase (EC 1.2.3.1), no gene assigned.
- Demethylcitalopram + H2O + O2 → Citalopram aldehyde + Hydrogen peroxide + Methylamine in the cytoplasm. demethylcitalopram:oxygen oxidoreductase (deaminating) (EC 1.4.3.4), encoded by KAJ9515434.1 or KAJ9515563.1 or KAJ9525488.1 or KAJ9530353.1 or KAJ9530802.1.
- Citalopram + NADH + O2 → Citalopram N-oxide + H2O + NAD+ in the cytoplasm. citalopram monooxygenase, encoded by KAJ9526837.1 or KAJ9527253.1 or KAJ9527385.1.
- Citalopram + H2O + O2 → Citalopram aldehyde + dimethylamine + Hydrogen peroxide in the cytoplasm. citalopram:oxygen oxidoreductase (deaminating), no gene assigned.
- H2O + Lidocaine → 2,6-Dimethylaniline + N,N-Diethylglycine + H+ in the extracellular. lidocaine amidohydrolase (EC 3.1.1.1), encoded by KAJ9508661.1 or KAJ9510573.1.
- Lidocaine + 2 O2 → 2 Formate + 2 H+ + Monoethylglycinexylidide in the cytoplasm. lidocaine demethylase, encoded by KAJ9526837.1 or KAJ9527253.1 or KAJ9527385.1.
- H+ + Lidocaine + NADPH + O2 → 3-Hydroxylidocaine + H2O + NADP+ in the cytoplasm. lidocaine monooxygenase (EC 1.14.13.-, 1.14.14.1), encoded by KAJ9526837.1 or KAJ9527253.1 or KAJ9527385.1.
- H2O + Monoethylglycinexylidide → 2,6-Dimethylaniline + N-Ethylglycine + H+ in the extracellular. monoethylglycinexylidide amidohydrolase (EC 3.1.1.1), encoded by KAJ9508661.1 or KAJ9510573.1.